One subsystem of Model Exported from COBRA Toolbox (emilpaulitz/PCM), a genome-scale metabolic model of an organism or community that the file does not name: 3 reactions and 7 genes.

1. APS reductase, EC 1.8.4.9
   2 Glutathione + Adenosine 5-phosphosulfate => Adenosine 5-monophosphate + 2 H+, proton + Sulfite + Glutathione disulfide  (chloroplast)
   Genes: ATAre_2_1G54660 or ATAre_2_4G14750 or ATAre_2_4G29040
   Rhea 14141, 14142; KEGG R05717; MetaNetX MNXR188165

2. ATP sulfurylase, EC 2.7.7.4
   Adenosine 5-triphosphate + Sulfate + H+, proton => Diphosphate, Pyrophosphate + Adenosine 5-phosphosulfate  (chloroplast)
   Genes: ATAre_2_3G32020 or ATAre_2_4G21900 or ATAre_2_5G42580
   Rhea 18133, 18134; KEGG R00529; MetaNetX MNXR188820

3. SO3 reductase, EC 1.8.7.1
   7 H+, proton + Sulfite + 6 Reduced ferredoxin => 3 H2O, water + 6 Oxidized ferredoxin + Hydrosulfide  (chloroplast)
   Genes: ATAre_2_5G13440
   KEGG R00859; MetaNetX MNXR104653

Subsystem: MetaCyc:assimilatory sulfate reduction II